A KEGG organism pathway
Organism: Methanococcus maripaludis C7 (Prokaryotes > Archaea > Methanobacteriota > Methanococcus)
Projected from a reference pathway through KEGG orthologs, so not all of it need apply to this organism.

Reactions:
L-Leucine <=> 4-Methyl-2-oxopentanoate. L-Leucine + 2-Oxoglutarate <=> 4-Methyl-2-oxopentanoate + L-Glutamate (R01090, EC 2.6.1.42). Catalysed by branched-chain amino acid aminotransferase: MmarC7_1131.
Enzyme N6-(dihydrolipoyl)lysine => Enzyme N6-(lipoyl)lysine. Enzyme N6-(dihydrolipoyl)lysine + NAD+ <=> Enzyme N6-(lipoyl)lysine + NADH + H+ (R07618, EC 1.8.1.4). Catalysed by dihydrolipoyl dehydrogenase: MmarC7_0577.
4-Methyl-2-oxopentanoate => 3-Methylbutanoyl-CoA. 4-Methyl-2-oxopentanoate + CoA + 2 Oxidized ferredoxin <=> 3-Methylbutanoyl-CoA + CO2 + 2 Reduced ferredoxin + H+ (R08566, EC 1.2.7.7). Catalysed by 2-oxoisovalerate ferredoxin oxidoreductase alpha subunit: MmarC7_0518; 2-oxoisovalerate ferredoxin oxidoreductase beta subunit: MmarC7_0517; 2-oxoisovalerate ferredoxin oxidoreductase delta subunit: MmarC7_0519.
Acetyl-CoA <=> Acetoacetyl-CoA. 2 Acetyl-CoA <=> CoA + Acetoacetyl-CoA (R00238, EC 2.3.1.9). Catalysed by acetyl-CoA C-acetyltransferase: MmarC7_0459.
Acetyl-CoA + Acetoacetyl-CoA => (S)-3-Hydroxy-3-methylglutaryl-CoA. (S)-3-Hydroxy-3-methylglutaryl-CoA + CoA <=> Acetyl-CoA + H2O + Acetoacetyl-CoA (R01978, EC 2.3.3.10). Catalysed by hydroxymethylglutaryl-CoA synthase: MmarC7_0458.
L-Valine <=> 3-Methyl-2-oxobutanoic acid. L-Valine + 2-Oxoglutarate <=> 3-Methyl-2-oxobutanoic acid + L-Glutamate (R01214, EC 2.6.1.42). Catalysed by branched-chain amino acid aminotransferase: MmarC7_1131.
3-Methyl-2-oxobutanoic acid => 2-Methylpropanoyl-CoA. 3-Methyl-2-oxobutanoic acid + CoA + 2 Oxidized ferredoxin <=> 2-Methylpropanoyl-CoA + CO2 + 2 Reduced ferredoxin + H+ (R07160, EC 1.2.7.7). Catalysed by 2-oxoisovalerate ferredoxin oxidoreductase alpha subunit: MmarC7_0518; 2-oxoisovalerate ferredoxin oxidoreductase beta subunit: MmarC7_0517; 2-oxoisovalerate ferredoxin oxidoreductase delta subunit: MmarC7_0519.
(S)-3-Methyl-2-oxopentanoic acid => (S)-2-Methylbutanoyl-CoA. (S)-3-Methyl-2-oxopentanoic acid + CoA + 2 Oxidized ferredoxin <=> (S)-2-Methylbutanoyl-CoA + CO2 + 2 Reduced ferredoxin + H+ (R08567, EC 1.2.7.7). Catalysed by 2-oxoisovalerate ferredoxin oxidoreductase alpha subunit: MmarC7_0518; 2-oxoisovalerate ferredoxin oxidoreductase beta subunit: MmarC7_0517; 2-oxoisovalerate ferredoxin oxidoreductase delta subunit: MmarC7_0519.
L-Isoleucine <=> (S)-3-Methyl-2-oxopentanoic acid. L-Isoleucine + 2-Oxoglutarate <=> (S)-3-Methyl-2-oxopentanoic acid + L-Glutamate (R02199, EC 2.6.1.42). Catalysed by branched-chain amino acid aminotransferase: MmarC7_1131.

The pathway described above: Valine, leucine and isoleucine degradation - Methanococcus maripaludis C7
KEGG pathway mmz00280
Class: Metabolism > Amino acid metabolism
